Cardiolipin Biosynthesis CL(18:4(6Z,9Z,12Z,15Z)/22:5(4Z,7Z,10Z,13Z,16Z)/14:0/18:1(9Z)) (SMP0661017)

Organism: Rattus norvegicus
Category: Metabolite Pathway / Metabolic
Propagated by homology from S

Summary:
Cardiolipin (CL) is an important component of the inner mitochondrial membrane where it constitutes about 20% of the total lipid composition. It is essential for the optimal function of numerous enzymes that are involved in mitochondrial energy metabolism (Wikipedia). Cardiolipin biosynthesis occurs mainly in the mitochondria, but there also exists an alternative synthesis route for CDP-diacylglycerol that takes place in the endoplasmic reticulum. This second route may supplement this pathway. All membrane-localized enzymes are coloured dark green in the image. First, dihydroxyacetone phosphate (or glycerone phosphate) from glycolysis is used by the cytosolic enzyme glycerol-3-phosphate dehydrogenase [NAD(+)] to synthesize sn-glycerol 3-phosphate. Second, the mitochondrial outer membrane enzyme glycerol-3-phosphate acyltransferase esterifies an acyl-group to the sn-1 position of sn-glycerol 3-phosphate to form 1-acyl-sn-glycerol 3-phosphate (lysophosphatidic acid or LPA). Third, the enzyme 1-acyl-sn-glycerol-3-phosphate acyltransferase converts LPA into phosphatidic acid (PA or 1,2-diacyl-sn-glycerol 3-phosphate) by esterifying an acyl-group to the sn-2 position of the glycerol backbone. PA is then transferred to the inner mitochondrial membrane to continue cardiolipin synthesis. Fourth, magnesium-dependent phosphatidate cytidylyltransferase catalyzes the conversion of PA into CDP-diacylglycerol. Fifth, CDP-diacylglycerol--glycerol-3-phosphate 3-phosphatidyltransferase synthesizes phosphatidylglycerophosphate (PGP). Sixth, phosphatidylglycerophosphatase and protein-tyrosine phosphatase dephosphorylates PGP to form phosphatidylglycerol (PG). Last, cardiolipin synthase catalyzes the synthesis of cardiolipin by transferring a phosphatidyl group from a second CDP-diacylglycerol to PG. It requires a divalent metal cation cofactor.

References:
PMID 15057822, PMID 22673903, PMID 15489334, PMID 15632090